Glycine and Serine Metabolism in an organism or community that the file does not name
Subsystem of TparvaMuguga (maureencarey/paradigm), a genome-scale metabolic model of an organism or community that the file does not name. It holds 5 reactions and 2 genes.
The model file names no subsystems; reactions are grouped by the subsystem or pathway that their identifiers have in BiGG, VMH, KEGG or MetaCyc, so a group may be only a fragment of its pathway.

1. Phosphoglycerate dehydrogenase, EC 1.1.1.95
   3-Phospho-D-glycerate + NAD+ -> 3-Phosphohydroxypyruvate + H+ + NADH  (cytosol)
   Rhea 12641, 12643; KEGG R01513; MetaNetX MNXR102527

2. Phosphoserine transaminase, EC 2.6.1.52
   3-Phosphohydroxypyruvate + L-Glutamate -> 2-Oxoglutarate + O-Phospho-L-serine  (cytosol)
   Rhea 14332, 14331; KEGG R04173; MetaNetX MNXR103225

3. Phosphoserine phosphatase (L-serine), EC 3.1.3.3
   H2O + O-Phospho-L-serine -> Phosphate + L-Serine  (cytosol)
   Rhea 21208, 21211; KEGG R00582; MetaNetX MNXR103260

4. Glycine hydroxymethyltransferase, reversible, EC 2.1.2.1
   L-Serine + 5,6,7,8-Tetrahydrofolate -> Glycine + H2O + 5,10-Methylenetetrahydrofolate  (cytosol)
   Genes: TP01_0390-t26_1-p1
   Rhea 15483, 15484; KEGG R00945; MetaNetX MNXR100142

5. L-serine dehydrogenase, EC 1.1.1.276
   NADP+ + L-Serine -> 2-Aminomalonate semialdehyde + H+ + NADPH  (cytosol)
   Genes: TP04_0606-t26_1-p1
   Rhea 21596, 21599; KEGG R06126; MetaNetX MNXR101242